One subsystem of BiGGr 562_25386, a genome-scale metabolic model of Escherichia coli (genome 562.25386): 68 reactions and 68 genes.
The model file names no subsystems; reactions are grouped by the subsystem or pathway that their identifiers have in BiGG, VMH, KEGG or MetaCyc, so a group may be only a fragment of its pathway.

- ATP(4-) [cytosol] + H2O [cytosol] + sulfate [periplasm] → ADP(3-) [cytosol] + hydron [cytosol] + phosphate [cytosol] + sulfate [cytosol]. sulfate transport via ABC system (periplasm) (EC 3.6.3.25), encoded by (DIDIGFBI_04014 and DIDIGFBI_04015 and DIDIGFBI_04013 and DIDIGFBI_04016) or (DIDIGFBI_02265 and DIDIGFBI_02266 and DIDIGFBI_02264) or (DIDIGFBI_04013 and DIDIGFBI_04014 and DIDIGFBI_04015 and DIDIGFBI_00995).
- hydron [periplasm] + nitrite [periplasm] ⇌ hydron [cytosol] + nitrite [cytosol]. nitrite transport in via proton symport, reversible (periplasm), encoded by DIDIGFBI_02732 or DIDIGFBI_00358.
- 2 chloride [periplasm] + hydron [cytosol] → 2 chloride [cytosol] + hydron [periplasm]. chloride transport out via proton antiport (2:1) (periplasm), encoded by DIDIGFBI_01707.
- hydron [periplasm] + potassium(1+) [periplasm] → hydron [cytosol] + potassium(1+) [cytosol]. potassium transport in via proton symport (periplasm), encoded by (DIDIGFBI_00922 and DIDIGFBI_02800 and DIDIGFBI_00278) or DIDIGFBI_02757 or DIDIGFBI_00826.
- 4 glutathionate(1-) + 2 hydron + selenite(2-) → selenodiglutathione(2-) + glutathione disulfide(2-) + 3 H2O in the cytosol. selenate glutathione reductase, no gene assigned. Rhea 34903.
- selenodiglutathione(2-) + hydron + NADPH(4-) → glutathioselenol(1-) + glutathionate(1-) + NADP(3-) in the cytosol. selenate glutathione reductase II, no gene assigned. Rhea 34927.
- glutathioselenol(1-) + NADPH(4-) → glutathionate(1-) + NADP(3-) + selanide in the cytosol. selenate glutathione reductase III, no gene assigned. Rhea 34931.
- arsenate(3-) + 2 glutathionate(1-) → arsenite(3-) + glutathione disulfide(2-) + H2O in the cytosol. arsenate reductase (EC 1.20.4.1), encoded by DIDIGFBI_04086.
- 2 hydron [cytosol] + magnesium(2+) [periplasm] ⇌ 2 hydron [periplasm] + magnesium(2+) [cytosol]. magnesium (Mg+2) transport in/out via proton antiport (periplasm), no gene assigned.
- aerobactinate(3-) [cytosol] + hydron [periplasm] → aerobactinate(3-) [periplasm] + hydron [cytosol]. aerobactin secretion (to periplasm), no gene assigned.
- enterobactin [periplasm] + hydron [periplasm] → enterobactin [extracellular space] + hydron [cytosol]. enterochelin transport (secretion periplasm), encoded by DIDIGFBI_00020.
- 4 iron(2+) + 4 hydron + dioxygen → 4 iron(3+) + 2 H2O in the periplasm. ferroxidase (EC 1.16.3.1), encoded by DIDIGFBI_01675 or DIDIGFBI_00326. Rhea 11148.
- ATP(4-) [cytosol] + iron(3+) [periplasm] + H2O [cytosol] → ADP(3-) [cytosol] + iron(3+) [cytosol] + hydron [cytosol] + phosphate [cytosol]. iron (III) transport via ABC system (periplasm to cytoplasm) (EC 3.6.3.30), no gene assigned.
- cadmium(2+) [cytosol] + hydron [periplasm] → cadmium(2+) [periplasm] + hydron [cytosol]. cadmium (Cd+2) transport out via proton antiport (periplasm), encoded by DIDIGFBI_00992 or DIDIGFBI_02253.
- cadmium(2+) [periplasm] → cadmium(2+) [cytosol]. cadmium (+2) transport in via permease (no H+), encoded by DIDIGFBI_00024.
- ATP(4-) [cytosol] + cadmium(2+) [cytosol] + H2O [cytosol] → ADP(3-) [cytosol] + cadmium(2+) [periplasm] + hydron [cytosol] + phosphate [cytosol]. Cadmium (Cd+2) ABC transporter (periplasm) (EC 3.6.3.3, 3.6.3.46), encoded by DIDIGFBI_00457.
- iron(2+) [periplasm] + hydron [periplasm] → iron(2+) [cytosol] + hydron [cytosol]. iron (II) transport in via proton symport (periplasm), encoded by DIDIGFBI_03987.
- iron(2+) [cytosol] + hydron [periplasm] → iron(2+) [periplasm] + hydron [cytosol]. iron (Fe+2) transport out via proton antiport (periplasm), encoded by DIDIGFBI_00992.
- ATP(4-) [cytosol] + iron(2+) [periplasm] + H2O [cytosol] → ADP(3-) [cytosol] + iron(2+) [cytosol] + hydron [cytosol] + phosphate [cytosol]. iron (II) transport via ABC system (periplasm), encoded by DIDIGFBI_00399.
- iron(2+) [periplasm] → iron(2+) [cytosol]. iron (+2) transport in via permease (no H+), encoded by DIDIGFBI_00024.
- 3 hydron [periplasm] + 2 sodium(1+) [cytosol] → 3 hydron [cytosol] + 2 sodium(1+) [periplasm]. sodium proton antiporter (H:NA is 1.5) (periplasm), encoded by DIDIGFBI_02690.
- calcium(2+) [cytosol] + sodium(1+) [periplasm] ⇌ calcium(2+) [periplasm] + sodium(1+) [cytosol]. calcium / sodium antiporter (1:1), encoded by DIDIGFBI_00192.
- 2 hydron [periplasm] + sodium(1+) [cytosol] → 2 hydron [cytosol] + sodium(1+) [periplasm]. sodium proton antiporter (H:NA is 2) (periplasm), encoded by DIDIGFBI_01572.
- hydron [periplasm] + sodium(1+) [cytosol] → hydron [cytosol] + sodium(1+) [periplasm]. sodium transport out via proton antiport (cytoplasm to periplasm), encoded by DIDIGFBI_02343 or DIDIGFBI_02724.
- hydron [periplasm] + zinc(2+) [cytosol] → hydron [cytosol] + zinc(2+) [periplasm]. zinc (Zn+2) transport out via proton antiport (periplasm), encoded by DIDIGFBI_00992 or DIDIGFBI_02253.
- ATP(4-) [cytosol] + H2O [cytosol] + zinc(2+) [periplasm] → ADP(3-) [cytosol] + hydron [cytosol] + phosphate [cytosol] + zinc(2+) [cytosol]. zinc (Zn+2) transport via ABC system (periplasm) (EC 3.6.3.5), encoded by DIDIGFBI_03461 and DIDIGFBI_03460 and DIDIGFBI_03459.
- ATP(4-) [cytosol] + H2O [cytosol] + zinc(2+) [cytosol] → ADP(3-) [cytosol] + hydron [cytosol] + phosphate [cytosol] + zinc(2+) [periplasm]. Zinc (Zn+2) ABC transporter, efflux (periplasm) (EC 3.6.3.5), encoded by DIDIGFBI_00457.
- zinc(2+) [periplasm] → zinc(2+) [cytosol]. zinc transport in via permease (no H+), encoded by DIDIGFBI_00024.
- hydron [periplasm] + potassium(1+) [cytosol] → hydron [cytosol] + potassium(1+) [periplasm]. potassium transport out via proton antiport (periplasm), encoded by DIDIGFBI_00341 or DIDIGFBI_01604 or DIDIGFBI_02724 or DIDIGFBI_02343.
- ATP(4-) [cytosol] + H2O [cytosol] + potassium(1+) [periplasm] → ADP(3-) [cytosol] + hydron [cytosol] + potassium(1+) [cytosol] + phosphate [cytosol]. Potassium ABC transporter (periplasm) (EC 3.6.3.10, 3.6.3.12), encoded by DIDIGFBI_02200 and DIDIGFBI_02199 and DIDIGFBI_02198.
- hydron [periplasm] + mercury(2+) [cytosol] → hydron [cytosol] + mercury(2+) [periplasm]. mercury (Hg+2) transport out via proton antiport (periplasm), encoded by DIDIGFBI_00992.
- hydron [periplasm] + sulfate [periplasm] → hydron [cytosol] + sulfate [cytosol]. sulfate transport in via proton symport (periplasm to cytoplasm), encoded by DIDIGFBI_04005.
- 4 copper(1+) + 4 hydron + dioxygen → 4 copper(2+) + 2 H2O in the periplasm. Cuprous Oxidase (Cu+1) (EC 1.16.3), encoded by DIDIGFBI_01675. Rhea 30083.
- copper(2+) [periplasm] → copper(2+) [cytosol]. copper transport in via permease (no H+), encoded by DIDIGFBI_00024.
- ATP(4-) [cytosol] + copper(2+) [cytosol] + H2O [cytosol] → ADP(3-) [cytosol] + copper(2+) [periplasm] + hydron [cytosol] + phosphate [cytosol]. Copper (Cu+2) ABC transporter (periplasm) (EC 3.6.3, 3.6.3.4), encoded by DIDIGFBI_00457.
- cobalt(2+) [cytosol] + hydron [periplasm] → cobalt(2+) [periplasm] + hydron [cytosol]. cobalt (Co+2) transport out via proton antiport (periplasm), encoded by DIDIGFBI_02253 or DIDIGFBI_00992.
- cobalt(2+) [periplasm] → cobalt(2+) [cytosol]. cobalt transport in via permease (no H+), encoded by DIDIGFBI_00024 or DIDIGFBI_00891.
- ATP(4-) [cytosol] + cobalt(2+) [cytosol] + H2O [cytosol] → ADP(3-) [cytosol] + cobalt(2+) [periplasm] + hydron [cytosol] + phosphate [cytosol]. Cobalt (Co+2) ABC transporter (periplasm), encoded by DIDIGFBI_00457.
- calcium(2+) [cytosol] + hydron [periplasm] → calcium(2+) [periplasm] + hydron [cytosol]. calcium (Ca+2) transport out via proton antiport (periplasm), encoded by DIDIGFBI_02724.
- hydron [periplasm] + nickel(2+) [cytosol] → hydron [cytosol] + nickel(2+) [periplasm]. nickle (Ni+2) transport out via proton antiport (periplasm), encoded by DIDIGFBI_00992 or DIDIGFBI_02253.
- ATP(4-) [cytosol] + H2O [cytosol] + nickel(2+) [periplasm] → ADP(3-) [cytosol] + hydron [cytosol] + nickel(2+) [cytosol] + phosphate [cytosol]. nickel transport via ABC system (uptake, periplasm) (EC 3.6.3.24), encoded by (DIDIGFBI_00468 and DIDIGFBI_00464 and DIDIGFBI_00467 and DIDIGFBI_00465 and DIDIGFBI_00466) or DIDIGFBI_01348.
- ATP(4-) [cytosol] + H2O [cytosol] + nickel(2+) [cytosol] → ADP(3-) [cytosol] + hydron [cytosol] + nickel(2+) [periplasm] + phosphate [cytosol]. Nickle (Ni+2) ABC transporter (periplasm) (EC 3.6.3.24), encoded by DIDIGFBI_00457.
- nickel(2+) [periplasm] → nickel(2+) [cytosol]. nickel (+2) transport in via permease (no H+), encoded by DIDIGFBI_00891.
- hydron [periplasm] + manganese(2+) [cytosol] → hydron [cytosol] + manganese(2+) [periplasm]. manganese (Mn+2) transport out via proton antiport (periplasm), encoded by DIDIGFBI_00992 or DIDIGFBI_02253.
- manganese(2+) [periplasm] → manganese(2+) [cytosol]. manganese transport in via permease (no H+), encoded by DIDIGFBI_00024.
- hydron [periplasm] + phosphate [periplasm] → hydron [cytosol] + phosphate [cytosol]. phosphate reversible transport via symport (periplasm), encoded by DIDIGFBI_00478 or DIDIGFBI_04974.
- nitrite [cytosol] + nitrate [periplasm] → nitrite [periplasm] + nitrate [cytosol]. nitrate transport in via nitrite antiport (periplasm), encoded by DIDIGFBI_02732 or DIDIGFBI_03031.
- enterobactin + 3 H2O → 3 N-(2,3-dihydroxybenzoyl)-L-serinate + 3 hydron in the cytosol. Enterochelin Esterase (EC 3.1.1), encoded by DIDIGFBI_02093. Rhea 28018.
- ATP(4-) [cytosol] + copper(1+) [cytosol] + H2O [cytosol] → ADP(3-) [cytosol] + copper(1+) [periplasm] + hydron [cytosol] + phosphate [cytosol]. Copper (Cu +1) ABC transporter (periplasm) (EC 3.6.3.54), encoded by DIDIGFBI_02019.
- ATP(4-) [cytosol] + H2O [cytosol] + mercury(2+) [cytosol] → ADP(3-) [cytosol] + hydron [cytosol] + mercury(2+) [periplasm] + phosphate [cytosol]. Mercury (Hg+2) ABC transporter (periplasm), encoded by DIDIGFBI_00457.
- silver(1+) [cytosol] + hydron [extracellular space] → silver(1+) [extracellular space] + hydron [cytosol]. silver transport out via proton antiport, encoded by DIDIGFBI_02080 and DIDIGFBI_02082 and DIDIGFBI_02081 and DIDIGFBI_02083.
- ammonium [periplasm] ⇌ ammonium [cytosol]. ammonia reversible transport (periplasm), encoded by DIDIGFBI_01987.
- ATP(4-) [cytosol] + H2O [cytosol] + phosphate [periplasm] → ADP(3-) [cytosol] + hydron [cytosol] + 2 phosphate [cytosol]. phosphate transport via ABC system (uptake, periplasm) (EC 3.6.3.27), encoded by DIDIGFBI_00800 and DIDIGFBI_00802 and DIDIGFBI_00803 and DIDIGFBI_00801.
- ATP(4-) [cytosol] + H2O [cytosol] + tungstate [periplasm] → ADP(3-) [cytosol] + hydron [cytosol] + phosphate [cytosol] + tungstate [cytosol]. tungstate transport via ABC system (periplasm) (EC 3.6.3.55), encoded by DIDIGFBI_02265 and DIDIGFBI_02266 and DIDIGFBI_02264.
- ATP(4-) [cytosol] + H2O [cytosol] + molybdate [periplasm] → ADP(3-) [cytosol] + hydron [cytosol] + molybdate [cytosol] + phosphate [cytosol]. molybdate transport via ABC system (periplasm) (EC 3.6.3.29), encoded by (DIDIGFBI_02265 and DIDIGFBI_02266 and DIDIGFBI_02264) or (DIDIGFBI_04013 and DIDIGFBI_04014 and DIDIGFBI_04015 and DIDIGFBI_00995) or (DIDIGFBI_04016 and DIDIGFBI_04013 and DIDIGFBI_04014 and DIDIGFBI_04015).
- ATP(4-) [cytosol] + H2O [cytosol] + magnesium(2+) [periplasm] → ADP(3-) [cytosol] + hydron [cytosol] + magnesium(2+) [cytosol] + phosphate [cytosol]. Magnesium (Mg+2) ABC transporter (ubtake, periplasm) (EC 3.6.3.2), encoded by DIDIGFBI_01348.
- magnesium(2+) [periplasm] → magnesium(2+) [cytosol]. magnesium (+2) transport in via diffusion, encoded by DIDIGFBI_00891.
- ATP(4-) [cytosol] + H2O [cytosol] + selenate [periplasm] → ADP(3-) [cytosol] + hydron [cytosol] + phosphate [cytosol] + selenate [cytosol]. selenatenate transport via ABC system (periplasm), encoded by (DIDIGFBI_04014 and DIDIGFBI_04013 and DIDIGFBI_04016 and DIDIGFBI_04015) or (DIDIGFBI_04014 and DIDIGFBI_04013 and DIDIGFBI_00995 and DIDIGFBI_04015).
- menaquinol-8 + selenate → H2O + menaquinone-8 + selenite(2-) in the cytosol. selenate reductase, encoded by DIDIGFBI_03186 and DIDIGFBI_03187 and DIDIGFBI_03185 and DIDIGFBI_03184. Rhea 34939.
- chloride [periplasm] → chloride [cytosol]. chloride ion transport in via diffusion (periplasm), encoded by DIDIGFBI_03189.
- phosphate [cytosol] → phosphate [periplasm]. phosphate export via facillated diffusion (periplasm), encoded by DIDIGFBI_01104.
- acetyl-CoA(4-) + (aminomethyl)phosphonate(1-) → (acetamidomethyl)phosphonate(1-) + coenzyme A(4-) in the cytosol. aminoalkylphosphonate N-acetyltransferase, encoded by DIDIGFBI_01191. Rhea 51428.
- ATP(4-) [cytosol] + H2O [cytosol] + selenite(2-) [periplasm] → ADP(3-) [cytosol] + hydron [cytosol] + phosphate [cytosol] + selenite(2-) [cytosol]. selenite ABC transporter (periplasm), encoded by (DIDIGFBI_04014 and DIDIGFBI_04013 and DIDIGFBI_04016 and DIDIGFBI_04015) or (DIDIGFBI_04014 and DIDIGFBI_04013 and DIDIGFBI_00995 and DIDIGFBI_04015).
- dioxygen [periplasm] ⇌ dioxygen [cytosol]. o2 transport via diffusion (periplasm), spontaneous (no gene).
- hydrogen sulfide + 2 dioxygen → 2 hydron + sulfate in the cytosol. Hydrogen sulfide oxidation, no gene assigned.
- nitric oxide [periplasm] ⇌ nitric oxide [cytosol]. NO transport (diffusion), spontaneous (no gene).
- dinitrogen oxide [periplasm] ⇌ dinitrogen oxide [cytosol]. nitrious oxide transport (diffusion), spontaneous (no gene).
- sulfur dioxide [periplasm] ⇌ sulfur dioxide [cytosol]. SO2 transport via diffusion (periplasm), spontaneous (no gene).

Genes: DIDIGFBI_04014, DIDIGFBI_04015, DIDIGFBI_04013, DIDIGFBI_04016, DIDIGFBI_02265, DIDIGFBI_02266, DIDIGFBI_02264, DIDIGFBI_00995, DIDIGFBI_00922, DIDIGFBI_02800, DIDIGFBI_00278, DIDIGFBI_02757, DIDIGFBI_00826, DIDIGFBI_00399, DIDIGFBI_02093, DIDIGFBI_00020, DIDIGFBI_02019, DIDIGFBI_00457, DIDIGFBI_01675, DIDIGFBI_00326, DIDIGFBI_02080, DIDIGFBI_02082, DIDIGFBI_02081, DIDIGFBI_02083, DIDIGFBI_00992, DIDIGFBI_02253, DIDIGFBI_03461, DIDIGFBI_03460, DIDIGFBI_03459, DIDIGFBI_03987, DIDIGFBI_02200, DIDIGFBI_02199, DIDIGFBI_02198, DIDIGFBI_02690, DIDIGFBI_01572, DIDIGFBI_01987, DIDIGFBI_02732, DIDIGFBI_00358, DIDIGFBI_03031, DIDIGFBI_00800, DIDIGFBI_00802, DIDIGFBI_00803, DIDIGFBI_00801, DIDIGFBI_00468, DIDIGFBI_00464, DIDIGFBI_00467, DIDIGFBI_00465, DIDIGFBI_00466, DIDIGFBI_01348, DIDIGFBI_04086, DIDIGFBI_00341, DIDIGFBI_01604, DIDIGFBI_02724, DIDIGFBI_02343, DIDIGFBI_04005, DIDIGFBI_00024, DIDIGFBI_00891, DIDIGFBI_00192, DIDIGFBI_01707, DIDIGFBI_03186, DIDIGFBI_03187, DIDIGFBI_03185, DIDIGFBI_03184, DIDIGFBI_00478, DIDIGFBI_04974, DIDIGFBI_03189, DIDIGFBI_01104, DIDIGFBI_01191

Subsystem: Inorganic Ion Transport and Metabolism